One subsystem of Pseudomonas_aeruginosa_T52373_SEED_model (liaochen1988/Source_code_for_Pseudomonas_Metabolomics_Paper), a genome-scale metabolic model of Pseudomonas aeruginosa: 7 reactions and 5 genes.
The model file names no subsystems; reactions are grouped by the subsystem or pathway that their identifiers have in BiGG, VMH, KEGG or MetaCyc, so a group may be only a fragment of its pathway.

- Maltose <-> TRHL in the cytosol_0. Maltose alpha-D-glucosylmutase (EC 5.4.99.16), encoded by fig|287.6632.peg.2979.
- H2O + TRHL <-> 2 D-Glucose in the cytosol_0. alpha,alpha-Trehalose glucohydrolase (EC 3.2.1.28), encoded by fig|287.6632.peg.2668.
- Maltose + Maltotetraose <-> D-Glucose + Maltopentaose in the cytosol_0. Amylomaltase (maltotetraose) (EC 2.4.1.25, 2.4.1.8, 3.2.1.20), encoded by fig|287.6632.peg.2968.
- Maltose + Maltopentaose <-> D-Glucose + Maltohexaose in the cytosol_0. Amylomaltase (maltopentaose) (EC 2.4.1.25, 2.4.1.8, 3.2.1.20), encoded by fig|287.6632.peg.2968.
- Maltose + Amylotriose <-> D-Glucose + Maltotetraose in the cytosol_0. Amylomaltase (maltotriose) (EC 2.4.1.25, 2.4.1.8, 3.2.1.20), encoded by fig|287.6632.peg.2968.
- H2O + CELB -> 2 beta-D-Glucose in the cytosol_0. cellobiose glucohydrolase (EC 3.2.1.21), encoded by fig|287.6632.peg.3441.
- GTP + Glucose-1-phosphate <-> PPi + GDP-glucose in the cytosol_0. GTP:alpha-D-glucose-1-phosphate guanylyltransferase (EC 2.7.7.34), encoded by fig|287.6632.peg.2029.

Genes: fig|287.6632.peg.2968, fig|287.6632.peg.2979, fig|287.6632.peg.3441, fig|287.6632.peg.2668, fig|287.6632.peg.2029

Subsystem: Starch and sucrose metabolism